SRR9274796.asm1 (Gibbons-Lab/2021_microbiome_course_data): Transport (part 2 of 2)
Organism: an organism or community that the file does not name
166 reactions and 107 genes.
The model file names no subsystems; reactions are grouped by the subsystem or pathway that their identifiers have in BiGG, VMH, KEGG or MetaCyc, so a group may be only a fragment of its pathway.

reaction | equation | compartment | EC | gene rule | PMID
MALTpts: Maltose transport via PEP:Pyr PTS | Maltose [extracellular space] + Phosphoenolpyruvate [cytosol] => Maltose 6'-phosphate [cytosol] + Pyruvate [cytosol] | several | - | k141_13_119 or k141_22_138 | -
MAL_D_Et: D-Malate transport (transport mechanism unknown - evidence from biolog data) | D-Malate [extracellular space] <=> D-Malate [cytosol] | several | - | - | -
MANBabc: Mannobiose transport via ABC transporter | ATP [cytosol] + H2O [cytosol] + Mannobiose (beta-1,4) [extracellular space] => ADP [cytosol] + H+ [cytosol] + Mannobiose (beta-1,4) [cytosol] + Phosphate [cytosol] | several | - | k141_51_34 and k141_57_33 and k141_72_91 | -
MANTRabc: Mannotriose transport via ABC transporter | ATP [cytosol] + H2O [cytosol] + Mannotriose (beta-1,4) [extracellular space] => ADP [cytosol] + H+ [cytosol] + Mannotriose (beta-1,4) [cytosol] + Phosphate [cytosol] | several | - | k141_51_34 and k141_57_33 and k141_72_91 | -
MANpts: D-mannose transport via PEP:Pyr PTS | D-Mannose [extracellular space] + Phosphoenolpyruvate [cytosol] => D-Mannose 6-phosphate [cytosol] + Pyruvate [cytosol] | several | - | k141_13_119 | -
MELIBabc: Melibiose transport via ABC system (import) | ATP [cytosol] + H2O [cytosol] + Melibiose [extracellular space] => ADP [cytosol] + H+ [cytosol] + Melibiose [cytosol] + Phosphate [cytosol] | several | - | k141_22_131 | -
METDabc: D-methionine transport via ABC system | ATP [cytosol] + H2O [cytosol] + D-Methionine [extracellular space] => ADP [cytosol] + H+ [cytosol] + D-Methionine [cytosol] + Phosphate [cytosol] | several | - | k141_11_8 or (k141_11_8 and k141_11_9) or (k141_11_8 and k141_13_30) or (k141_11_7 and k141_11_8 and k141_11_9) or (k141_17_32 and k141_46_4 and k141_56_82) | -
METSOX1abc: L-Methionine S-oxide transport via ABC system | ATP [cytosol] + H2O [cytosol] + L-Methionine Sulfoxide [extracellular space] => ADP [cytosol] + H+ [cytosol] + L-Methionine Sulfoxide [cytosol] + Phosphate [cytosol] | several | - | k141_11_9 or (k141_11_7 and k141_11_9) | -
METSOX2abc: L-Methionine R-oxide transport via ABC system | ATP [cytosol] + H2O [cytosol] + L-methionine-R-sulfoxide [extracellular space] => ADP [cytosol] + H+ [cytosol] + L-methionine-R-sulfoxide [cytosol] + Phosphate [cytosol] | several | - | k141_11_9 or (k141_11_7 and k141_11_9) | -
METSRabc: L methionine R oxide transport via ABC system | ATP [cytosol] + H2O [cytosol] + L methionine R oxide [extracellular space] => ADP [cytosol] + H+ [cytosol] + L methionine R oxide [cytosol] + Phosphate [cytosol] | several | - | k141_11_8 or (k141_17_32 and k141_46_4 and k141_56_82) | -
METSabc: L methionine S oxide transport via ABC system | ATP [cytosol] + H2O [cytosol] + L Methionine S oxide [extracellular space] => ADP [cytosol] + H+ [cytosol] + L Methionine S oxide [cytosol] + Phosphate [cytosol] | several | - | k141_11_8 or (k141_17_32 and k141_46_4 and k141_56_82) | -
METabc: L-methionine transport via ABC system | ATP [cytosol] + H2O [cytosol] + L-Methionine [extracellular space] => ADP [cytosol] + H+ [cytosol] + L-Methionine [cytosol] + Phosphate [cytosol] | several | - | k141_11_8 or k141_11_9 or k141_17_32 or k141_46_3 or k141_51_24 or k141_56_82 or (k141_11_8 and k141_11_9) or (k141_11_7 and k141_11_8 and k141_11_9) or (k141_17_32 and k141_46_4 and k141_56_82) | -
MNL1P_Et: D-Mannitol 1-phosphate transport (transport mechanism unknown - evidence from biolog data) | D-Mannitol 1-phosphate [extracellular space] <=> D-Mannitol 1-phosphate [cytosol] | several | - | - | -
MNLpts: Mannitol transport via PEP:Pyr PTS | D-Mannitol [extracellular space] + Phosphoenolpyruvate [cytosol] => D-Mannitol 1-phosphate [cytosol] + Pyruvate [cytosol] | several | - | k141_13_119 | -
MSO3abc: Methanesulfonate transport via ABC system | ATP [cytosol] + H2O [cytosol] + Methanesulfonate [extracellular space] => ADP [cytosol] + H+ [cytosol] + Methanesulfonate [cytosol] + Phosphate [cytosol] | several | - | k141_13_15 | -
OXAt_1 | Oxalate [extracellular space] <=> Oxalate [cytosol] | several | - | - | -
PHEt2r: L phenylalanine reversible transport via proton symport | H+ [extracellular space] + L-Phenylalanine [extracellular space] => H+ [cytosol] + L-Phenylalanine [cytosol] | several | - | k141_15_36 or (k141_15_40 and k141_40_53) | -
PIabc: Phosphate transport via ABC system | ATP [cytosol] + H2O [cytosol] + Phosphate [extracellular space] => ADP [cytosol] + H+ [cytosol] + 2 Phosphate [cytosol] | several | 3.6.3.27 | k141_13_29 or k141_13_30 or k141_13_31 or (k141_13_29 and k141_13_30) or (k141_13_29 and k141_13_31) or (k141_13_29 and k141_13_30 and k141_13_31) or (k141_13_29 and k141_13_30 and k141_13_32) or (k141_13_29 and k141_13_30 and k141_13_31 and k141_13_32) | -
PPAP_Et: Propanoyl phosphate transport (transport mechanism unknown - evidence from biolog data) | Propanoyl phosphate [extracellular space] <=> Propanoyl phosphate [cytosol] | several | - | - | -
PPIabc: Diphosphate transport in via ABC system | ATP [cytosol] + H2O [cytosol] + Diphosphate [extracellular space] => ADP [cytosol] + H+ [cytosol] + Phosphate [cytosol] + Diphosphate [cytosol] | several | - | k141_13_29 | -
PPItex: Diphosphate transporter, | H+ [extracellular space] + Diphosphate [extracellular space] => H+ [cytosol] + Diphosphate [cytosol] | several | - | k141_11_65 | -
PROHISGLUtr: Tripeptide Opp3 transport | ATP [cytosol] + H2O [cytosol] + Proline-histidine-glutamine tripeptide [extracellular space] => ADP [cytosol] + H+ [cytosol] + Phosphate [cytosol] + Proline-histidine-glutamine tripeptide [cytosol] | several | - | k141_72_51 and k141_72_89 and k141_72_91 | -
PROabc: L-proline transport via ABC system | ATP [cytosol] + H2O [cytosol] + L-Proline [extracellular space] => ADP [cytosol] + H+ [cytosol] + Phosphate [cytosol] + L-Proline [cytosol] | several | - | k141_17_32 or k141_46_3 or k141_51_24 or k141_56_14 or k141_56_82 | -
PTRCabc: Putrescine transport via ABC system | ATP [cytosol] + H2O [cytosol] + Putrescine [extracellular space] => ADP [cytosol] + H+ [cytosol] + Phosphate [cytosol] + Putrescine [cytosol] | several | 3.6.3.31 | k141_13_68 or k141_56_14 or k141_9_19 or (k141_13_131 and k141_13_68) | -
AGMPTRCtpp: Agmatine/putrescine antiporter (periplasm) | Agmatine [periplasm] + Putrescine [cytosol] <=> Agmatine [cytosol] + Putrescine [periplasm] | several | - | k141_15_40 | -
RIBFLVt2: Riboflavin transport in via proton symport | H+ [extracellular space] + Riboflavin C17H20N4O6 [extracellular space] => H+ [cytosol] + Riboflavin C17H20N4O6 [cytosol] | several | - | k141_31_7 | -
RMN_Et: L-Rhamnose transport (transport mechanism unknown - evidence from biolog data) | L-Rhamnose [extracellular space] <=> L-Rhamnose [cytosol] | several | - | - | -
RMNabc: L-rhamnose transport (ATP-dependent) | ATP [cytosol] + H2O [cytosol] + L-Rhamnose [extracellular space] => ADP [cytosol] + H+ [cytosol] + Phosphate [cytosol] + L-Rhamnose [cytosol] | several | - | k141_72_48 and k141_72_51 and k141_72_91 | -
SERGLUGLNtr: Tripeptide transport | ATP [cytosol] + H2O [cytosol] + Serine-glutamine-glycine tripeptide [extracellular space] => ADP [cytosol] + H+ [cytosol] + Phosphate [cytosol] + Serine-glutamine-glycine tripeptide [cytosol] | several | - | k141_72_51 and k141_72_89 and k141_72_91 | -
SERabcpp: L-serine transport via ABC system (periplasm) | ATP [cytosol] + H2O [cytosol] + L-Serine [periplasm] => ADP [cytosol] + H+ [cytosol] + Phosphate [cytosol] + L-Serine [cytosol] | several | - | k141_22_45 and k141_22_46 and k141_22_47 and k141_22_48 | -
SERt2r: L serine reversible transport via proton symport | H+ [extracellular space] + L-Serine [extracellular space] => H+ [cytosol] + L-Serine [cytosol] | several | - | k141_15_36 or k141_15_40 | -
SKMt2 | H+ [extracellular space] + Shikimate [extracellular space] => H+ [cytosol] + Shikimate [cytosol] | several | - | k141_75_59 | -
SMIA1abc: Siderophore Mediated Iron Acquisition: Staphyloferrin A transport via ABC | ATP [cytosol] + H2O [cytosol] + Iron bound extracellular staphyloferrin B [extracellular space] => ADP [cytosol] + Fe2+ [cytosol] + H+ [cytosol] + Phosphate [cytosol] + Staphyloferrin B [cytosol] | several | - | k141_54_19 | -
STFRNBt | Staphyloferrin B [cytosol] => Staphyloferrin B [extracellular space] | several | - | - | -
SMIA2abc: Siderophore Mediated Iron Acquisition: Staphyloferrin B transport via ABC | ATP [cytosol] + H2O [cytosol] + Iron bound extracellular staphyloferrin A [extracellular space] => ADP [cytosol] + Fe2+ [cytosol] + H+ [cytosol] + Phosphate [cytosol] + Staphyloferrin A [cytosol] | several | - | k141_54_19 | -
SMIA1Eabc: Siderophore Mediated Iron Acquisition: Staphyloferrin A export | ATP [cytosol] + H2O [cytosol] + Staphyloferrin A [cytosol] => ADP [cytosol] + H+ [cytosol] + Phosphate [cytosol] + Staphyloferrin A [extracellular space] | several | - | k141_54_19 | -
SPMDabc: Spermidine transport via ABC system | ATP [cytosol] + H2O [cytosol] + Spermidine [extracellular space] => ADP [cytosol] + H+ [cytosol] + Phosphate [cytosol] + Spermidine [cytosol] | several | 3.6.3.31 | k141_13_131 or k141_13_68 or k141_56_14 or k141_9_19 | -
SUCRabcpp_syn: Sucrose ABC transporter (periplasm) | ATP [cytosol] + H2O [cytosol] + Sucrose [periplasm] => ADP [cytosol] + H+ [cytosol] + Phosphate [cytosol] + Sucrose [cytosol] | several | - | k141_13_131 and k141_13_55 and k141_18_6 | -
SUCpts: Sucrose transport via PEP:Pyr PTS | Phosphoenolpyruvate [cytosol] + Sucrose [extracellular space] => Pyruvate [cytosol] + Sucrose 6-phosphate [cytosol] | several | - | k141_13_119 or k141_22_138 or (k141_13_119 and k141_22_138) | -
SULabc: Sulfate transport via ABC system | ATP [cytosol] + H2O [cytosol] + Sulfate [extracellular space] => ADP [cytosol] + H+ [cytosol] + Phosphate [cytosol] + Sulfate [cytosol] | several | 3.6.3.25 | k141_13_68 or k141_54_156 or (k141_13_68 and k141_22_64) | -
St: Sulfur diffusion | Sulfur [extracellular space] <=> Sulfur [cytosol] | several | - | none (spontaneous) | -
TARTRt7: Tartrate/succinate antiporter | Succinate [cytosol] + L-tartrate [extracellular space] <=> Succinate [extracellular space] + L-tartrate [cytosol] | several | - | - | -
TAURabc: Taurine transport via ABC system | ATP [cytosol] + H2O [cytosol] + Taurine [extracellular space] => ADP [cytosol] + H+ [cytosol] + Phosphate [cytosol] + Taurine [cytosol] | several | 3.6.3.36 | k141_13_15 or k141_29_13 | -
THMabc: Thiamine transport via ABC system | ATP [cytosol] + H2O [cytosol] + Thiamin [extracellular space] => ADP [cytosol] + H+ [cytosol] + Phosphate [cytosol] + Thiamin [cytosol] | several | - | k141_54_95 | -
THRt2r: L threonine reversible transport via proton symport | H+ [extracellular space] + L-Threonine [extracellular space] => H+ [cytosol] + L-Threonine [cytosol] | several | - | k141_15_36 | -
TREabc: Trehalose  transport via ABC system | ATP [cytosol] + H2O [cytosol] + Trehalose [extracellular space] => ADP [cytosol] + H+ [cytosol] + Phosphate [cytosol] + Trehalose [cytosol] | several | - | k141_22_131 or (k141_13_132 and k141_18_6) | -
TREpts: Trehalose transport via PEP:Pyr PTS | Phosphoenolpyruvate [cytosol] + Trehalose [extracellular space] => Pyruvate [cytosol] + Alpha,alpha'-Trehalose 6-phosphate [cytosol] | several | 2.7.1.69 | k141_13_119 | -
TRPt2r: L tryptophan reversible transport via proton symport | H+ [extracellular space] + L-Tryptophan [extracellular space] => H+ [cytosol] + L-Tryptophan [cytosol] | several | - | k141_15_36 or k141_15_40 | -
TSULabc: Thiosulfate transport via ABC system | ATP [cytosol] + H2O [cytosol] + Thiosulfate [extracellular space] => ADP [cytosol] + H+ [cytosol] + Phosphate [cytosol] + Thiosulfate [cytosol] | several | 3.6.3.25 | k141_54_156 | -
TYRt2r: L tyrosine reversible transport via proton symport | H+ [extracellular space] + L-Tyrosine [extracellular space] => H+ [cytosol] + L-Tyrosine [cytosol] | several | - | k141_15_36 or k141_15_40 | -
URATEt_1: Urate permease | H+ [extracellular space] + Urate [extracellular space] => H+ [cytosol] + Urate [cytosol] | several | - | k141_57_11 | -
URAt2: Uracil transport in via proton symport | H+ [extracellular space] + Uracil [extracellular space] => H+ [cytosol] + Uracil [cytosol] | several | - | k141_11_59 | -
VALabc: L-valine transport via ABC system | ATP [cytosol] + H2O [cytosol] + L-Valine [extracellular space] => ADP [cytosol] + H+ [cytosol] + Phosphate [cytosol] + L-Valine [cytosol] | several | - | k141_17_32 or k141_46_3 or k141_51_24 or k141_56_82 or (k141_22_45 and k141_22_46 and k141_22_47 and k141_22_48) | -
VALt2r: L valine reversible transport via proton symport | H+ [extracellular space] + L-Valine [extracellular space] => H+ [cytosol] + L-Valine [cytosol] | several | - | k141_22_102 or k141_24_8 or k141_54_172 or (k141_22_102 and k141_22_103) | -
XANt2: Xanthine transport in via proton symport | H+ [extracellular space] + Xanthine [extracellular space] => H+ [cytosol] + Xanthine [cytosol] | several | - | k141_57_11 | -
XYL3abc: Xylotriose ABC transport | ATP [cytosol] + H2O [cytosol] + Xylotriose [extracellular space] => ADP [cytosol] + H+ [cytosol] + Phosphate [cytosol] + Xylotriose [cytosol] | several | - | - | -
XYLANabc: Oligo-xylan ABC transport | ATP [cytosol] + H2O [cytosol] + Xylan (4 backbone units, 1 glcur side chain) [extracellular space] => ADP [cytosol] + H+ [cytosol] + Phosphate [cytosol] + Xylan (4 backbone units, 1 glcur side chain) [cytosol] | several | - | k141_72_51 and k141_72_91 | -
XYLBabc: Xylobiose ABC transport | ATP [cytosol] + H2O [cytosol] + Xylobiose [extracellular space] => ADP [cytosol] + H+ [cytosol] + Phosphate [cytosol] + Xylobiose [cytosol] | several | - | - | -
XYLabc: D-xylose transport via ABC system | ATP [cytosol] + H2O [cytosol] + D-Xylose [extracellular space] => ADP [cytosol] + H+ [cytosol] + Phosphate [cytosol] + D-Xylose [cytosol] | several | - | (k141_22_76 and k141_56_95) or (k141_72_51 and k141_72_91) | -
XYLt2: D-xylose transport in via proton symport | H+ [extracellular space] + D-Xylose [extracellular space] => H+ [cytosol] + D-Xylose [cytosol] | several | - | k141_22_139 or k141_72_31 or k141_9_15 | -
r0963: Facilitated diffusion | Folate [extracellular space] => Folate [cytosol] | several | - | k141_31_7 | -
ACTNabc: Acetoin transport via ABC system | R Acetoin [extracellular space] + ATP [cytosol] + H2O [cytosol] => R Acetoin [cytosol] + ADP [cytosol] + H+ [cytosol] + Phosphate [cytosol] | several | - | k141_11_33 or (k141_54_154 and k141_54_156 and k141_54_63) | -
ACTNabc1: Acetoin efflux  via ABC system | R Acetoin [cytosol] + ATP [cytosol] + H2O [cytosol] => R Acetoin [extracellular space] + ADP [cytosol] + H+ [cytosol] + Phosphate [cytosol] | several | - | k141_54_154 and k141_54_156 and k141_54_63 | -
CD2t4: Cadminum transport out via antiport | Cadmium [cytosol] + H+ [extracellular space] + Potassium [extracellular space] => Cadmium [extracellular space] + H+ [cytosol] + Potassium [cytosol] | several | - | k141_12_18 | -
Kt1: Potassium transport via uniport (facilitated diffusion) | Potassium [extracellular space] <=> Potassium [cytosol] | several | - | k141_18_15 | -
NH4t4: Ammonium transport out via K+ antiport | Potassium [cytosol] + Ammonium [extracellular space] => Potassium [extracellular space] + Ammonium [cytosol] | several | - | k141_13_143 | -
ZN2t4: Zinc transport out via antiport | H+ [extracellular space] + Potassium [extracellular space] + Zinc [cytosol] => H+ [cytosol] + Potassium [cytosol] + Zinc [extracellular space] | several | - | k141_12_18 | -
ZNabc: Zinc transport via ABC system | ATP [cytosol] + H2O [cytosol] + Zinc [extracellular space] => ADP [cytosol] + H+ [cytosol] + Phosphate [cytosol] + Zinc [cytosol] | several | 3.6.3.5 | k141_13_117 or k141_29_13 or k141_51_30 or k141_54_20 or k141_54_63 | -
COBALTt5: Cobalt (Co+2) transport via diffusion (extracellular to cytoplasm) | Co2+ [cytosol] <=> Co2+ [extracellular space] | several | - | k141_62_49 | -
COabc: Cobalt transport via ABC system | ATP [cytosol] + Co2+ [extracellular space] + H2O [cytosol] => ADP [cytosol] + Co2+ [cytosol] + H+ [cytosol] + Phosphate [cytosol] | several | - | k141_29_9 or k141_31_7 or k141_54_95 or k141_56_14 | -
Cuabc: Copper transport via ABC system | ATP [cytosol] + Copper [extracellular space] + H2O [cytosol] => ADP [cytosol] + Copper [cytosol] + H+ [cytosol] + Phosphate [cytosol] | several | 3.6.3.4 | k141_13_117 | -
Cut1: Copper export via ATPase | ATP [cytosol] + Copper [cytosol] + H2O [cytosol] => ADP [cytosol] + Copper [extracellular space] + H+ [cytosol] + Phosphate [cytosol] | several | 3.6.3.4 | k141_13_117 | -
MG2abc: Magnesium transport via ABC system | ATP [cytosol] + H2O [cytosol] + Magnesium [extracellular space] => ADP [cytosol] + H+ [cytosol] + Magnesium [cytosol] + Phosphate [cytosol] | several | 3.6.3.2 | k141_62_49 | -
MGt5: Magnesium transport in/out via permease (no H+) | Magnesium [cytosol] <=> Magnesium [extracellular space] | several | - | k141_62_49 | -
MNabc: Manganese transport via ABC system | ATP [cytosol] + H2O [cytosol] + Manganese [extracellular space] => ADP [cytosol] + H+ [cytosol] + Manganese [cytosol] + Phosphate [cytosol] | several | 3.6.3.35 | k141_29_1 or k141_54_20 or k141_54_63 | -
MNabc_rev: T0034b | ATP [cytosol] + H2O [cytosol] + Manganese [cytosol] => ADP [cytosol] + H+ [cytosol] + Manganese [extracellular space] + Phosphate [cytosol] | several | 3.6.3.35 | k141_54_20 | -
MNt2: Manganese transport in via proton symport | H+ [extracellular space] + Manganese [extracellular space] => H+ [cytosol] + Manganese [cytosol] | several | - | k141_9_5 | -
Mn2t | 2 H+ [extracellular space] + Manganese [cytosol] => 2 H+ [cytosol] + Manganese [extracellular space] | several | - | k141_9_5 | -
MOBDabc: Molybdate transport via ABC system | ATP [cytosol] + H2O [cytosol] + Molybdate [extracellular space] => ADP [cytosol] + H+ [cytosol] + Molybdate [cytosol] + Phosphate [cytosol] | several | 3.6.3.29 | k141_17_4 or k141_56_14 | -
MOBDabc_rev: T06232b | ATP [cytosol] + H2O [cytosol] + Molybdate [cytosol] => ADP [cytosol] + H+ [cytosol] + Molybdate [extracellular space] + Phosphate [cytosol] | several | 3.6.3.29 | k141_17_4 | -
NIabc: Nickel transport via ABC system | ATP [cytosol] + H2O [cytosol] + Nickel [extracellular space] => ADP [cytosol] + H+ [cytosol] + Nickel [cytosol] + Phosphate [cytosol] | several | 3.6.3.24 | k141_11_8 or k141_72_49 or (k141_72_49 and k141_72_90) | -
NIt5: Nickel transport in/out via permease(noH+) | Nickel [cytosol] <=> Nickel [extracellular space] | several | - | - | -
RIBabc: D-ribose transport via ABC system | ATP [cytosol] + H2O [cytosol] + D-Ribose [extracellular space] => ADP [cytosol] + H+ [cytosol] + Phosphate [cytosol] + D-Ribose [cytosol] | several | 3.6.3.17 | (k141_13_132 and k141_18_6) or (k141_13_132 and k141_9_12) or (k141_22_77 and k141_56_96) or (k141_22_77 and k141_56_97) or (k141_22_77 and k141_56_94 and k141_56_96) or (k141_22_77 and k141_56_94 and k141_56_97) or (k141_56_94 and k141_56_95 and k141_56_97) or (k141_18_6 and k141_22_64 and k141_72_32 and k141_9_14) | -
RIBabc1: D ribose transport out via ABC system | ATP [cytosol] + H2O [cytosol] + D-Ribose [cytosol] => ADP [cytosol] + H+ [cytosol] + Phosphate [cytosol] + D-Ribose [extracellular space] | several | - | k141_22_77 and k141_56_94 and k141_56_97 | -